One subsystem of AGORA2 Pseudomonas psychrophila HA 4, a genome-scale metabolic model of Pseudomonas psychrophila HA 4, version 2.01: 22 reactions and 19 genes.
Reactions are grouped by the subsystem they have in other AGORA2 strains.

1. Methyltransferase, EC 2.1.1.-
   5 Methyltetrahydropteroyltri L glutamate + S-Adenosyl-L-homocysteine + H+ <=> S-Adenosyl-L-methionine + Tetrahydropteroyltri L glutamate  (cytoplasm)
   Genes: B347_RS0114720
   MetaNetX MNXR29256

2. Adenosylhomocysteinase, EC 3.3.1.1
   S-Adenosyl-L-homocysteine + H2O <=> Adenosine + L-homocysteine  (cytoplasm)
   Genes: B347_RS0107830
   MetaNetX MNXR578

3. O-Acetyl-L-homoserine acetate-lyase, EC 2.5.1.49
   O-Acetyl-L-homoserine + Reduced thioredoxin + thiosulfate(2-) <=> Acetate + H+ + L-homocysteine + Sulfite + Oxidized thioredoxin  (cytoplasm)
   Genes: B347_RS0102455
   MetaNetX MNXR93985

4. cysteine synthase (Thiosulfate), EC 2.5.1.47
   O-Acetyl-L-serine + Reduced thioredoxin + thiosulfate(2-) <=> Acetate + L-cysteine + H+ + Sulfite + Oxidized thioredoxin  (cytoplasm)
   Genes: B347_RS0115140
   MetaNetX MNXR82091

5. Cysteine Desulfhydrase, EC 4.4.1.1
   L-cysteine + H2O => Hydrogen sulfide + Ammonium + Pyruvate  (cytoplasm)
   Genes: B347_RS0101860
   MetaNetX MNXR82085

6. O-acetylhomoserine (thiol)-lyase, EC 2.5.1.49
   O-Acetyl-L-homoserine + Hydrogen sulfide => Acetate + H+ + L-homocysteine  (cytoplasm)
   Genes: B347_RS0102455
   MetaNetX MNXR30666

7. Cystathionine Beta-Synthase, EC 4.2.1.22
   L-homocysteine + L-serine => L-cystathionine + H2O  (cytoplasm)
   Genes: B347_RS0101855
   Rhea 10115; KEGG R01290; MetaNetX MNXR97019

8. Cystathionine G-Lyase, EC 4.4.1.1
   L-cystathionine + H2O => 2-Oxobutanoate + L-cysteine + Ammonium  (cytoplasm)
   Genes: B347_RS0101860
   Rhea 14008; KEGG R01001; MetaNetX MNXR97012

9. 5-MethyltetrahydrofolateL-homocysteine S-methyltransferase, EC 2.1.1.13
   5-Methyltetrahydrofolate + L-homocysteine <=> H+ + L-methionine + 5,6,7,8-Tetrahydrofolate  (cytoplasm)
   Genes: B347_RS0110605
   MetaNetX MNXR3495

10. Methionine Adenosyltransferase, EC 2.5.1.6
   ATP + H2O + L-methionine => S-Adenosyl-L-methionine + phosphate + Diphosphate  (cytoplasm)
   Genes: B347_RS0104375
   Rhea 21083; KEGG R00177; MetaNetX MNXR101407

11. L-methionine-S-oxide reductase, reversible, EC 1.8.4.13, 1.8.4.14
   L-Methionine Sulfoxide + Reduced thioredoxin <=> H2O + L-methionine + Oxidized thioredoxin  (cytoplasm)
   Genes: B347_RS0120080
   MetaNetX MNXR83306

12. 5 methyltetrahydropteroyltriglutamate homocysteine S methyltransferase, EC 2.1.1.14
   5 Methyltetrahydropteroyltri L glutamate + L-homocysteine => L-methionine + Tetrahydropteroyltri L glutamate  (cytoplasm)
   Genes: B347_RS0114720
   MetaNetX MNXR7613

13. cysteine synthase, EC 2.5.1.47
   O-Acetyl-L-serine + Hydrogen sulfide => Acetate + L-cysteine + H+  (cytoplasm)
   Genes: B347_RS0115140 or B347_RS0116595
   MetaNetX MNXR30965

14. O-succinylhomoserine lyase (H2S), irreversible, EC 4.2.99.9
   Hydrogen sulfide + O-Succinyl-L-homoserine => H+ + L-homocysteine + Succinate  (cytoplasm)
   Genes: B347_RS0102455
   MetaNetX MNXR32404

15. 2-Hydroxy-3-keto-5-methylthiopentenyl-1-phosphate isomerase, EC 5.3.2.5
   2-Hydroxy-3-keto-5-methylthiopentenyl-1-phosphate => 2,3-diketo-5-methylthio-1-phosphopentane  (cytoplasm)
   Genes: B347_RS0100985
   MetaNetX MNXR20759

16. Acireductone Synthase (Homo Sapiens)
   2,3-diketo-5-methylthio-1-phosphopentane + H2O => 1,2-Dihydroxy-5-(Methylthio)Pent-1-En-3-One + H+ + phosphate  (cytoplasm)
   Genes: B347_RS0100985
   MetaNetX MNXR71471

17. Acireductone Dixoygenase 1 (Homo Sapiens)
   1,2-Dihydroxy-5-(Methylthio)Pent-1-En-3-One + O2 => 2-keto-4-methylthiobutyrate + Formate + H+  (cytoplasm)
   Genes: B347_RS0100990
   MetaNetX MNXR81721

18. 2-keto-4-methylthiobutyrate transamination, EC 2.6.1.5, 2.6.1.57
   2-keto-4-methylthiobutyrate + L-glutamate => 2-Oxoglutarate + L-methionine  (cytoplasm)
   Genes: B347_RS0105340
   KEGG R07396; MetaNetX MNXR95923

19. homoserine O-trans-acetylase, EC 2.3.1.31
   Acetyl-CoA + L-homoserine <=> O-Acetyl-L-homoserine + CoA  (cytoplasm)
   Genes: B347_RS0107955
   MetaNetX MNXR3046

20. RE3009C
   Phosphoadenosine phosphosulfate + Reduced thioredoxin => 2 H+ + adenosine 3,5-bismonophosphate(4-) + Sulfite + Oxidized thioredoxin  (cytoplasm)
   Genes: B347_RS0101645 and B347_RS0101645
   MetaNetX MNXR83571

21. Serine acetyltransferase (EC 2.3.1.30)
   Acetyl-CoA + L-serine => O-Acetyl-L-serine + CoA  (cytoplasm)
   Genes: B347_RS0108270 or B347_RS0105250
   MetaNetX MNXR4808

22. L-Serine Ammonia-Lyase Ec:4.3.1.17
   L-serine => Ammonium + Pyruvate  (cytoplasm)
   Genes: (B347_RS0104490 or B347_RS0119650) and (B347_RS0104490 or B347_RS0119650)
   MetaNetX MNXR84190

Subsystem: Methionine and cysteine metabolism